AGORA2 Lactobacillus paracasei LPC 37: Histidine metabolism
Organism: Lactobacillus paracasei LPC 37
16 reactions and 21 genes.
Reactions are grouped by the subsystem they have in other AGORA2 strains.

- ATP + 5-Phospho-alpha-D-ribose 1-diphosphate → Diphosphate + 1-(5-Phosphoribosyl)-ATP in the cytoplasm. ATP phosphoribosyltransferase (EC 2.4.2.17), encoded by 1051656.3.2990_1.peg or 1051656.3.2991_1.peg or 1051656.3.2992_2.peg.
- H2O + 1-(5-Phosphoribosyl)-ATP → H+ + Diphosphate + 1-(5-Phosphoribosyl)-AMP in the cytoplasm. phosphoribosyl-ATP pyrophosphatase (EC 3.6.1.31), encoded by 1051656.3.2983_4.peg.
- H2O + 1-(5-Phosphoribosyl)-AMP → 1-(5-Phosphoribosyl)-5-[(5-phosphoribosylamino)methylideneamino]imidazole-4-carboxamide in the cytoplasm. phosphoribosyl-AMP cyclohydrolase (EC 3.5.4.19), encoded by 1051656.3.2984_5.peg.
- 1-(5-Phosphoribosyl)-5-[(5-phosphoribosylamino)methylideneamino]imidazole-4-carboxamide ⇌ 5-[(5-phospho-1-deoxyribulos-1-ylamino)methylideneamino]-1-(5-phosphoribosyl)imidazole-4-carboxamide in the cytoplasm. 1-(5-phosphoribosyl)-5-[(5-phosphoribosylamino)methylideneamino)imidazole-4-carboxamide isomerase (EC 5.3.1.16), encoded by 1051656.3.2986_6.peg.
- L-glutamine + 5-[(5-phospho-1-deoxyribulos-1-ylamino)methylideneamino]-1-(5-phosphoribosyl)imidazole-4-carboxamide → 5-Amino-1-(5-Phospho-D-ribosyl)imidazole-4-carboxamide + D-erythro-1-(Imidazol-4-yl)glycerol 3-phosphate + L-glutamate + H+ in the cytoplasm. Imidazole-glycerol-3-phosphate synthase (EC 2.4.2.-), encoded by 1051656.3.2987_7.peg.
- D-erythro-1-(Imidazol-4-yl)glycerol 3-phosphate → H2O + 3-(Imidazol-4-yl)-2-oxopropyl phosphate in the cytoplasm. imidazoleglycerol-phosphate dehydratase (EC 4.2.1.19), encoded by 1051656.3.2988_8.peg.
- 2-Oxoglutarate + L-Histidinol phosphate ⇌ L-glutamate + 3-(Imidazol-4-yl)-2-oxopropyl phosphate in the cytoplasm. Histidinol-phosphate aminotransferase (EC 2.6.1.9), encoded by 1051656.3.2982_9.peg or 1051656.3.2993_9.peg.
- N-Formimidoyl-L-glutamate + H2O + H+ → Formamide + L-glutamate in the cytoplasm. formimidoylglutamase (EC 3.5.3.8), encoded by LCALPC37_RS13435.
- H2O + L-Histidinol phosphate → L-Histidinol + phosphate in the cytoplasm. histidinol-phosphatase (EC 3.1.3.15), encoded by 1051656.3.1855_14.peg or 1051656.3.97_11.peg.
- H2O + L-Histidinol + 2 NAD+ → 3 H+ + L-histidine + 2 NADH in the cytoplasm. histidinol dehydrogenase (EC 1.1.1.23), encoded by 1051656.3.2989_15.peg.
- L-Histidinol + NAD+ ⇌ H+ + L-Histidinal + NADH in the cytoplasm. L-histidinol:NAD+ oxidoreductase, encoded by LCALPC37_RS00345 or WP_003607554.1 or LCALPC37_RS00345 or WP_003607554.1.
- H2O + L-Histidinal + NAD+ → 2 H+ + L-histidine + NADH in the cytoplasm. L-histidinal:NAD+ oxidoreductase, encoded by WP_003607554.1 or LCALPC37_RS00345 or WP_003607554.1 or LCALPC37_RS00345.
- H2O + imidazole-4-acetaldehyde + NAD+ → 2 H+ + imidazol-4-ylacetate + NADH in the cytoplasm. Imidazole Acetaldeyde Dehydrogenase (EC 1.2.1.3), encoded by WP_003588856.1.
- H2O + N-Formyl-L-aspartate ⇌ L-aspartate + Formate in the cytoplasm. N-Formyl-L-aspartate amidohydrolase, encoded by LCALPC37_RS00015.
- H2O + N-Formyl-L-glutamate → Formate + L-glutamate in the cytoplasm. Nforglu[c] amidohydrolase irreversible, encoded by WP_003579328.1 or LCALPC37_RS07795.
- H2O + Urocanate → 4-Imidazolone-5-propanoate in the cytoplasm. Urocanase (EC 4.2.1.49), encoded by WP_003581601.1.